bh1_transposed_filled_constrained (YahyaFarooqi/AntiGEM), a genome-scale metabolic model of Bacillus subtilis subsp. subtilis str. 168: subsystems with one or two reactions
The model file names no subsystems; reactions are grouped by the subsystem or pathway that their identifiers have in BiGG, VMH, KEGG or MetaCyc, so a group may be only a fragment of its pathway.

- 2-Oxoglutarate + H+ + Isochorismate => 2-Succinyl-6-hydroxy-2,4-cyclohexadiene-1-carboxylate + CO2 + Pyruvate in the cytosol. 2 succinyl 6 hydroxy 2 4 cyclohexadiene 1 carboxylate synthase (EC 4.1.1.71, 4.2.99.20, 2.5.1.64, 2.2.1.9, 4.1.3.-), encoded by menD [BSU30820].
Subsystem: Ubiquinone and other terpenoid-quinone biosynthesis

- Formate + NAD+ => CO2 + NADH in the cytosol. Formate dehydrogenase (EC 1.2.1.2), encoded by (fdhD [BSU36710] and yjgC [BSU12160]) or (fdhD [BSU36710] and yrhE [BSU27220]) or (fdhD [BSU36710] and yoaE [BSU18570]).
Subsystem: Methane metabolism

- D-Fructose 1-phosphate <=> Dihydroxyacetone phosphate + D-Glyceraldehyde in the cytosol. D Fructose 1 phosphate D glyceraldehyde 3 phosphate lyase (EC 4.1.2.13), encoded by fbaA [BSU37120] or iolJ [BSU39670].
Subsystem: Fructose and mannose metabolism

- Acetate + ATP <=> Acetyl phosphate + ADP in the cytosol. Acetate kinase (EC 2.7.2.15, 2.7.2.1), encoded by ackA [BSU29470].
- Acetyl-CoA + Phosphate <=> Acetyl phosphate + CoA in the cytosol. Phosphotransacetylase (EC 2.3.1.8), encoded by pta [BSU37660].
Subsystem: Pyruvate metabolism

- (S)-2-Acetolactate + H+ => R Acetoin + CO2 in the cytosol. Acetolactate decarboxylase (EC 4.1.1.5), encoded by alsD [BSU36000].
Subsystem: Carbohydrate Metabolism

- Adenosine 5'-phosphosulfate + Reduced thioredoxin => AMP + 2 H+ + Sulfite + Oxidized thioredoxin in the cytosol. Adenosine 5'-phosphosulfate reductase; (EC 1.8.4.10), encoded by cysH [BSU15570].
Subsystem: Sulfur metabolism

- R Acetoin + CoA + NAD+ => Acetaldehyde + Acetyl-CoA + H+ + NADH in the cytosol. Acetoin dehydrogenase, encoded by (acuA [BSU29690] and acuB [BSU29700] and acuC [BSU29710]) or (acoA [BSU08060] and acoB [BSU08070] and acoC [BSU08080] and acoL [BSU08090]).
Subsystem: Alternate Carbon, Butanediol Metabolism

- Allantoin + H2O => Allantoate + H+ in the cytosol. Allantoinase (EC 3.5.2.5), encoded by pucH [BSU32410].
- H2O + 2 H+ + (-)-Ureidoglycolate <=> CO2 + Glyoxylate + 2 Ammonium in the cytosol. Ureidoglycolate hydrolase (EC 3.5.3.19, 3.5.1.116), no gene assigned.
Subsystem: Nitrogen metabolism

- 1,4-Dihydroxy-2-naphthoate + All-trans-Heptaprenyl diphosphate + NAD+ => 2 Demethylmenaquinone 7 + CO2 + NADH + Diphosphate in the cytosol. 1 4 dihydroxy 2 naphthoate octaprenyltransferase, encoded by menA [BSU38490].
- 2 Demethylmenaquinone 7 + S-Adenosyl-L-methionine + NADPH => S-Adenosyl-L-homocysteine + Menaquinol 7 + NADP+ in the cytosol. S adenosylmethione2 demthylmenaquinone methyltransferase  menaquinone 7, encoded by menG [BSU22750].
Subsystem: Coenzymes and prosthetic groups

- 5-amino-1-(5-phospho-D-ribosyl)imidazole + ATP + CO2 + H2O => 5-amino-1-(5-phospho-D-ribosyl)imidazole-4-carboxylate + ADP + 2 H+ + Phosphate in the cytosol. Phosphoribosylaminoimidazole carboxylase  ATP dependent, encoded by purE [BSU06420] and purK [BSU06430].
Subsystem: Purine metabolism (De novo)

- ATP + H2O => ADP + H+ + Phosphate in the cytosol. ATP maintenance requirement (EC 3.6.1.5, 3.6.3.34, 3.6.3.20, 3.6.3.53, 3.6.3.8, 3.6.3.32, 3.6.4.12, 3.6.3.48, 3.6.3.40, 3.6.3.9, 3.6.3.23, 3.6.3.22, 3.6.3.54, 3.6.3.1, 3.6.1.8, 3.6.3.29, 3.6.3.17, 3.6.3.50, 3.6.3.39, 3.6.3.19, 3.6.3.4, 3.6.3.35, 3.6.3.16, 3.6.4.4, 3.6.3.37, 3.6.4.8, 3.6.3.31, 3.6.3.6, 3.6.4.5, 3.6.3.52, 3.6.3.2, 3.6.3.14, 3.6.3.51, 3.6.3.25, 3.6.3.38, 3.6.3.33, 3.6.3.43, 3.6.4.10, 3.6.4.13, 3.6.3.3, 3.6.3.10, 3.6.3.24, 3.6.3.44, 3.6.3.15, 3.6.3.5, 3.6.1.3, 3.6.1.15, 3.6.4.2, 3.6.4.3, 3.6.3.42, 3.6.3.11, 3.6.3.28, 3.6.3.30, 3.6.4.1, 3.6.4.11, 3.6.3.47, 3.6.4.6, 3.6.3.36, 3.6.3.21, 3.6.3.12, 3.6.3.18, 3.6.3.26, 3.6.3.27, 3.6.3.7, 3.6.4.9, 3.6.4.7, 3.6.3.46, 3.6.3.41, 3.6.3.49), no gene assigned.
- 0.000367 10-Formyltetrahydrofolate + 0.266902 L-Alanine + 0.00467 AMP + 0.193021 L-Arginine + 0.147987 L-Asparagine + 0.148014 L-Aspartate + 105.053 ATP + 0.003205 Calcium + 5e-06 Cardiolipin B subtilis + 0.000251 CDP + 0.001042 CMP + 0.038902 CTP + 0.05699 L-Cysteine + 0.00011 Diglucosyl 1 2 diacylglycerol + 0.022982 DATP + 0.01738 DCTP + 0.017398 DGTP + 0.022899 DTTP + 0.00345 Iron (Fe3+) + 0.00018 GDP + 0.260335 L-Glutamine + 0.260378 L-Glutamate + 0.408288 Glycine + 0.000503 GMP + 0.003624 Glycerol teichoic acid n45 unlinked unsubstituted + 0.002347 Glycerol teichoic acid n45 unlinked D ala substituted + 0.001819 Glycerol teichoic acid n45 unlinked glucose substituted + 0.062667 GTP + 105 H2O + 0.081739 L-Histidine + 0.269905 L-Isoleucine + 0.706312 Potassium + 0.346445 L-Leucine + 7e-06 Lipoteichoic acid n24 linked glucose substituted + 6e-06 Lipoteichoic acid n24 linked N acetyl D glucosamine + 1.8e-05 Lipoteichoic acid n24 linked D alanine substituted + 1.5e-05 Lipoteichoic acid n24 linked unsubstituted + 0.323093 L-Lysine + 2.2e-05 Lysylphophatidylglycerol + 8.6e-05 Monoglucosyl 1 2 diacylglycerol + 0.113326 L-Methionine + 0.101714 Magnesium + 0.000266 Menaquinol 7 + 0.016164 NAD+ + 0.000934 NADP+ + 0.000216 NADPH + 0.101817 Peptidoglycan subunit of Bacillus subtilis + 0.000176 Phosphatidylglycerol B subtils + 0.175939 L-Phenylalanine + 0.000918 Diphosphate + 0.160642 L-Proline + 0.00056 Phosphatidylethanolamine B subtilis + 0.216213 L-Serine + 6.6e-05 Triglucosyl 1 2 diacylglycerol + 0.003112 Minor teichoic acid acetylgalactosamine glucose phosphate n30 + 0.186317 L-Threonine + 0.054336 L-Tryptophan + 0.110824 L-Tyrosine + 0.041501 UTP + 0.306734 L-Valine => 104.997 ADP + 105 H+ + 104.986 Phosphate in the cytosol. B subtilis biomass  demand, no gene assigned.
Subsystem: Biomass and maintenance functions

- L-Alanine + H2O + NAD+ => H+ + NADH + Ammonium + Pyruvate in the cytosol. L-alanine dehydrogenase (EC 1.4.1.1), encoded by ald [BSU31930].
Subsystem: Amino Acid Metabolism

- D-Glyceraldehyde + H+ + NADPH <=> Glycerol + NADP+ in the cytosol. Alcohol dehydrogenase  glycerol  NADP (EC 1.1.1.372, 1.1.1.72, 1.1.1.21, 1.1.1.2), encoded by akrN [BSU09530] or iolS [BSU39780].
Subsystem: Glycerolipid metabolism

- ADP [cytosol] + 4 H+ [extracellular space] + Phosphate [cytosol] <=> ATP [cytosol] + H2O [cytosol] + 3 H+ [cytosol]. ATP synthase (four protons for one ATP) (EC 3.6.3.14), encoded by atpI [BSU36880] and atpB [BSU36870] and atpE [BSU36860] and atpF [BSU36850] and atpH [BSU36840] and atpA [BSU36830] and atpG [BSU36820] and atpD [BSU36810] and atpC [BSU36800].
- H+ + NADPH + Oxidized thioredoxin => NADP+ + Reduced thioredoxin in the cytosol. Thioredoxin reductase (NADPH) (EC 1.8.1.9, 1.6.4.5), encoded by trxB [BSU34790] or trxBB [BSU32110] or ffoR [BSU03270].
Subsystem: Oxidative Phosphorylation

- ATP + Ammonium + UTP => ADP + CTP + 2 H+ + Phosphate in the cytosol. CTP synthase  NH3 (EC 6.3.4.2), encoded by pyrG [BSU37150].
- 5-Methylcytosine + H2O + H+ <=> Ammonium + Thymine in the cytosol. 5-Methylcytosine aminohydrolase (EC 3.5.4.1), encoded by tadA [BSU00180].
Subsystem: Nucleotide Metabolism

- 2 Hydrogen peroxide => 2 H2O + O2 in the cytosol. Catalase (EC 1.11.1.21, 1.11.1.6), encoded by katA [BSU08820] or katE [BSU39050] or katX [BSU38630].
Subsystem: ROS Detoxification

- Farnesyl diphosphate + Isopentenyl diphosphate => Geranylgeranyl diphosphate + Diphosphate in the cytosol. Farnesyltranstransferase (EC 2.5.1.29), no gene assigned.
Subsystem: Cholesterol metabolism

- Geranylgeranyl diphosphate + Isopentenyl diphosphate => All trans Pentaprenyl diphosphate + Diphosphate in the cytosol. Geranylgeranyltranstransferase (EC 2.5.1.81), no gene assigned.
- Isopentenyl diphosphate + All trans Pentaprenyl diphosphate => All trans Hexaprenyl diphosphate + Diphosphate in the cytosol. Trans pentaprenyltranstransferase (EC 2.5.1.-), no gene assigned.
Subsystem: Terpenoid backbone biosynthesis

- Dihydroneopterin => 2 Amino 4 hydroxy 6 hydroxymethyl 7 8 dihydropteridine + Glycolaldehyde in the cytosol. Dihydroneopterin aldolase, encoded by folB [BSU00780].
Subsystem: Folate biosynthesis

- CO2 + H2O <=> H+ + Bicarbonate in the cytosol. HCO3 equilibration reaction (EC 4.2.1.1), no gene assigned.
Subsystem: Butanoate metabolism

- CTP + Glycerol 3-phosphate + H+ => CDPglycerol + Diphosphate in the cytosol. Glycerol-3-phosphate cytidylyltransferase (EC 2.7.7.39), encoded by tagD [BSU35740].
- All trans Hexaprenyl diphosphate + Isopentenyl diphosphate => All-trans-Heptaprenyl diphosphate + Diphosphate in the cytosol. Trans-hexaprenyltranstransferase (EC 2.5.1.-), encoded by hepS [BSU22760] and hepT [BSU22740].
Subsystem: Teichoic acid biosynthesis

- Dihydroxyacetone phosphate + H+ + NADH <=> Glycerol 3-phosphate + NAD+ in the cytosol. Glycerol 3 phosphate dehydrogenase  NAD (EC 1.1.1.8, 1.1.1.94), encoded by gpsA [BSU22830].
Subsystem: Glycerophospholipid metabolism

- ATP + L-Glutamate + Ammonium => ADP + L-Glutamine + H+ + Phosphate in the cytosol. Glutamine synthetase (EC 6.3.1.2), encoded by glnA [BSU17460].
Subsystem: Glutamate metabolism

- L-Malate + NADP+ => CO2 + NADPH + Pyruvate in the cytosol. Malic enzyme (NADP) (EC 1.1.1.40), encoded by maeB [BSU29220].
- H2O + Diphosphate => H+ + 2 Phosphate in the cytosol. Inorganic diphosphatase (EC 3.6.1.1), encoded by ppaC [BSU40550].
Subsystem: Anaplerotic Reactions

- Cytosine + Alpha-D-Ribose 1-phosphate <=> Cytidine + Phosphate in the cytosol. Pyrimidine-nucleoside phosphorylase (cytosine) (EC 2.4.2.2), encoded by pdp [BSU39400].
Subsystem: Pyrimidine metabolism

- ATP + H+ + Sulfate <=> Adenosine 5'-phosphosulfate + Diphosphate in the cytosol. Sulfate adenylyltransferase (EC 2.7.7.4), encoded by sat [BSU15590].
Subsystem: Nucleotides

- FADH2 [cytosol] + 2 H+ [extracellular space] + Menaquinone 7 [cytosol] => FAD [cytosol] + 2 H+ [cytosol] + Menaquinol 7 [cytosol]. Succinate dehydrogenase, encoded by sdhC [BSU28450] and sdhA [BSU28440] and sdhB [BSU28430].
Subsystem: Carbohydrates and related molecules

- 3 H2O + Hydrogen sulfide + 3 NADP+ <=> 4 H+ + 3 NADPH + Sulfite in the cytosol. Sulfite reductase  NADPH2 (EC 1.8.1.2), encoded by cysI [BSU33430] or cysJ [BSU33440].
Subsystem: Phosphate and sulfur

- UDP-N-acetyl-D-glucosamine => UDP N acetyl D galactosamine in the cytosol. UDP N acetylglucosamine 4 epimerase (EC 5.1.3.7, 5.1.3.2), encoded by ytcB [BSU30870] or galE [BSU38860].
Subsystem: Aminosugars metabolism

- H2O + 2 H+ + Urea => CO2 + 2 Ammonium in the cytosol. Urease (EC 3.5.1.5), encoded by ureA [BSU36660] and ureB [BSU36650] and ureC [BSU36640].
Subsystem: UREA CYCLE

- Glyoxylate + H2O + NAD+ => 2 H+ + NADH + Oxalate in the cytosol. Glyoxylate oxidase, encoded by dhaS [BSU19310] or aldY [BSU38830] or aldX [BSU39860].
Subsystem: Glyoxylate and dicarboxylate metabolism